Path2Models BMID000000140864: Benzoate degradation
Organism: Methylobacterium populi (strain ATCC BAA-705 / NCIMB 13946 / BJ001)
10 reactions and 19 genes.
The model assigns no subsystems; reactions are grouped by the KEGG pathway of their KEGG reaction, so a group may be only a fragment of its pathway. Arrows are two-way because the pipeline did not curate directions.

- H2O + crotonoyl-CoA(4-) <-> (S)-3-hydroxybutanoyl-CoA(4-) in the intracellular. (S)-3-Hydroxybutanoyl-CoA hydro-lyase (EC 4.2.1.-, 4.2.1.116, 4.2.1.17, 4.2.1.55), encoded by MPOP_RS06380 [Mpop_1276] or MPOP_RS17100 [Mpop_3437] or MPOP_RS23505 [Mpop_4756] or MetaCyc_GHMI_1304_MONOMER or MetaCyc_GHMI_4350_MONOMER or MetaCyc_GHMI_4822_MONOMER or MetaCyc_GHMI_5018_MONOMER or MetaCyc_GHMI_5261_MONOMER. KEGG R03026.
- H(+) + acetoacetyl-CoA(4-) + NADPH <-> (S)-3-hydroxybutanoyl-CoA(4-) + NADP(+) in the intracellular. (S)-3-Hydroxybutanoyl-CoA:NADP+ oxidoreductase (EC 1.1.1.157, 1.1.1.35), encoded by MPOP_RS08495 [Mpop_1699] or MPOP_RS17100 [Mpop_3437]. KEGG R01976.
- CoA + acetoacetyl-CoA(4-) <-> 2 acetyl-CoA(4-) in the intracellular. Acetyl-CoA:acetyl-CoA C-acetyltransferase (EC 2.3.1.16, 2.3.1.9), encoded by MPOP_RS17115 [Mpop_3440] or MPOP_RS18230 [Mpop_3667]. KEGG R00238.
- H(+) + NADH(2-) + acetyl-CoA(4-) <-> CoA + acetaldehyde + NAD(+) in the intracellular. acetaldehyde:NAD+ oxidoreductase (CoA-acetylating) (EC 1.2.1.10), encoded by MetaCyc_GHMI_1279_MONOMER or MetaCyc_GHMI_1285_MONOMER or MetaCyc_GHMI_3672_MONOMER or MetaCyc_GHMI_4788_MONOMER. KEGG R00228.
- H(+) + NADH(2-) + benzene + dioxygen <-> cis-1,2-dihydrobenzene-1,2-diol + NAD(+) in the intracellular. benzene,NADH:oxygene 1,2-oxidoreductase (EC 1.14.12.3), encoded by MPOP_RS04585 [Mpop_0917]. KEGG R03543.
- H(+) + 3-carboxy-cis,cis-muconate(3-) <-> 2-(carboxylatomethyl)-5-oxo-2,5-dihydro-2-furoate(2-) in the intracellular. 2-Carboxy-2,5-dihydro-5-oxofuran-2-acetate lyase (decyclizing) (EC 5.5.1.2), encoded by MetaCyc_GHMI_957_MONOMER. KEGG R03307.
- H(+) + 2-(carboxylatomethyl)-5-oxo-2,5-dihydro-2-furoate(2-) <-> CO(2) + 5-oxo-4,5-dihydro-2-furylacetate in the intracellular. 4-Carboxymuconolactone carboxy-lyase (EC 4.1.1.44), encoded by MetaCyc_GHMI_3876_MONOMER. KEGG R03470.
- H2O + 5-oxo-4,5-dihydro-2-furylacetate <-> H(+) + 3-oxoadipate in the intracellular. 4-carboxymethylbut-3-en-4-olide enol-lactonohydrolase (EC 3.1.1.24), no gene assigned. KEGG R02991.
- 2 H(+) + 3-carboxy-cis,cis-muconate(3-) <-> 3,4-dihydroxybenzoate + dioxygen in the intracellular. Protocatechuate:oxygen 3,4-oxidoreductase (decyclizing) (EC 1.13.11.3), no gene assigned. KEGG R01631.
- (3E)-2-oxohex-3-enedioate <-> (3E)-2-oxohex-3-enedioate in the intracellular. R03966 (EC 5.3.2.-, 5.3.2.6), encoded by MPOP_RS06625 [Mpop_1320]. KEGG R03966.

Genes: MPOP_RS06380, MPOP_RS17100, MPOP_RS23505, MetaCyc_GHMI_1304_MONOMER, MetaCyc_GHMI_4350_MONOMER, MetaCyc_GHMI_4822_MONOMER, MetaCyc_GHMI_5018_MONOMER, MetaCyc_GHMI_5261_MONOMER, MPOP_RS17115, MPOP_RS18230, MPOP_RS04585, MPOP_RS08495, MPOP_RS06625, MetaCyc_GHMI_957_MONOMER, MetaCyc_GHMI_3876_MONOMER, MetaCyc_GHMI_1279_MONOMER, MetaCyc_GHMI_1285_MONOMER, MetaCyc_GHMI_3672_MONOMER, MetaCyc_GHMI_4788_MONOMER